AAA027L17_SEED_model (celawson87/reverseEcology): Fatty acid elongation
Organism: an organism or community that the file does not name
18 reactions and 7 genes.
The model file names no subsystems; reactions are grouped by the subsystem or pathway that their identifiers have in BiGG, VMH, KEGG or MetaCyc, so a group may be only a fragment of its pathway.

- (S)-3-Hydroxytetradecanoyl-CoA <-> H2O + (2E)-Tetradecenoyl-CoA in the cytosol_0. (S)-3-Hydroxytetradecanoyl-CoA hydro-lyase (EC 4.2.1.74), encoded by AAA027L17_AnnotatedGenome.CDS.1633 or AAA027L17_AnnotatedGenome.CDS.1072.
- Lauroyl-CoA + Acetyl-CoA <-> CoA + 3-Oxotetradecanoyl-CoA in the cytosol_0. Lauroyl-CoA:acetyl-CoA C-acyltransferase (EC 2.3.1.16), encoded by AAA027L17_AnnotatedGenome.CDS.1772 or AAA027L17_AnnotatedGenome.CDS.1268 or AAA027L17_AnnotatedGenome.CDS.1809 or AAA027L17_AnnotatedGenome.CDS.1434.
- NAD + (S)-3-Hydroxytetradecanoyl-CoA <-> H+ + NADH + 3-Oxotetradecanoyl-CoA in the cytosol_0. (S)-3-Hydroxytetradecanoyl-CoA:NAD+ oxidoreductase (EC 1.1.1.35), encoded by unknown gene and AAA027L17_AnnotatedGenome.CDS.1924.
- (S)-Hydroxydecanoyl-CoA + NAD <-> H+ + NADH + 3-Oxodecanoyl-CoA in the cytosol_0. (S)-Hydroxydecanoyl-CoA:NAD+ oxidoreductase (EC 1.1.1.35), encoded by unknown gene and AAA027L17_AnnotatedGenome.CDS.1924.
- Octanoyl-CoA + Acetyl-CoA <-> 3-Oxodecanoyl-CoA + CoA in the cytosol_0. Octanoyl-CoA:acetyl-CoA C-acyltransferase (EC 2.3.1.16), encoded by AAA027L17_AnnotatedGenome.CDS.1772 or AAA027L17_AnnotatedGenome.CDS.1268 or AAA027L17_AnnotatedGenome.CDS.1809 or AAA027L17_AnnotatedGenome.CDS.1434.
- (S)-Hydroxydecanoyl-CoA <-> H2O + (2E)-Decenoyl-CoA in the cytosol_0. (S)-Hydroxydecanoyl-CoA hydro-lyase (EC 4.2.1.74), encoded by AAA027L17_AnnotatedGenome.CDS.1633 or AAA027L17_AnnotatedGenome.CDS.1072.
- (S)-3-Hydroxydodecanoyl-CoA <-> (2E)-Dodecenoyl-CoA + H2O in the cytosol_0. (S)-3-Hydroxydodecanoyl-CoA hydro-lyase (EC 4.2.1.74), encoded by AAA027L17_AnnotatedGenome.CDS.1633 or AAA027L17_AnnotatedGenome.CDS.1072.
- Hexanoyl-CoA + Acetyl-CoA <-> 3-Oxooctanoyl-CoA + CoA in the cytosol_0. Hexanoyl-CoA:acetyl-CoA C-acyltransferase (EC 2.3.1.16), encoded by AAA027L17_AnnotatedGenome.CDS.1772 or AAA027L17_AnnotatedGenome.CDS.1268 or AAA027L17_AnnotatedGenome.CDS.1809 or AAA027L17_AnnotatedGenome.CDS.1434.
- (S)-Hydroxyoctanoyl-CoA + NAD <-> H+ + NADH + 3-Oxooctanoyl-CoA in the cytosol_0. (S)-Hydroxyoctanoyl-CoA:NAD+ oxidoreductase (EC 1.1.1.35), encoded by unknown gene and AAA027L17_AnnotatedGenome.CDS.1924.
- NAD + (S)-3-Hydroxyhexadecanoyl-CoA <-> H+ + 3-Oxopalmitoyl-CoA + NADH in the cytosol_0. (S)-3-Hydroxyhexadecanoyl-CoA:NAD+ oxidoreductase (EC 1.1.1.35), encoded by unknown gene and AAA027L17_AnnotatedGenome.CDS.1924.
- Myristoyl-CoA + Acetyl-CoA <-> 3-Oxopalmitoyl-CoA + CoA in the cytosol_0. myristoyl-CoA:acetylCoA C-myristoyltransferase (EC 2.3.1.16), encoded by AAA027L17_AnnotatedGenome.CDS.1772 or AAA027L17_AnnotatedGenome.CDS.1268 or AAA027L17_AnnotatedGenome.CDS.1809 or AAA027L17_AnnotatedGenome.CDS.1434.
- (S)-3-Hydroxydodecanoyl-CoA + NAD <-> H+ + NADH + 3-Oxododecanoyl-CoA in the cytosol_0. (S)-3-Hydroxydodecanoyl-CoA:NAD+ oxidoreductase (EC 1.1.1.35), encoded by unknown gene and AAA027L17_AnnotatedGenome.CDS.1924.
- Decanoyl-CoA + Acetyl-CoA <-> 3-Oxododecanoyl-CoA + CoA in the cytosol_0. Decanoyl-CoA:acetyl-CoA C-acyltransferase (EC 2.3.1.16), encoded by AAA027L17_AnnotatedGenome.CDS.1772 or AAA027L17_AnnotatedGenome.CDS.1268 or AAA027L17_AnnotatedGenome.CDS.1809 or AAA027L17_AnnotatedGenome.CDS.1434.
- (S)-Hydroxyhexanoyl-CoA <-> H2O + (2E)-Hexenoyl-CoA in the cytosol_0. (S)-Hydroxyhexanoyl-CoA hydro-lyase (EC 4.2.1.74), encoded by AAA027L17_AnnotatedGenome.CDS.1633 or AAA027L17_AnnotatedGenome.CDS.1072.
- Butyryl-CoA + Acetyl-CoA <-> CoA + 3-Oxohexanoyl-CoA in the cytosol_0. Acetyl-CoA:acetyl-CoA C-acetyltransferase (EC 2.3.1.16), encoded by (AAA027L17_AnnotatedGenome.CDS.1772 or AAA027L17_AnnotatedGenome.CDS.1268 or AAA027L17_AnnotatedGenome.CDS.1809 or AAA027L17_AnnotatedGenome.CDS.1434) or (AAA027L17_AnnotatedGenome.CDS.1772 or AAA027L17_AnnotatedGenome.CDS.1268 or AAA027L17_AnnotatedGenome.CDS.1809 or AAA027L17_AnnotatedGenome.CDS.1434).
- NAD + (S)-Hydroxyhexanoyl-CoA <-> H+ + NADH + 3-Oxohexanoyl-CoA in the cytosol_0. (S)-Hydroxyhexanoyl-CoA:NAD+ oxidoreductase (EC 1.1.1.35), encoded by unknown gene and AAA027L17_AnnotatedGenome.CDS.1924.
- (S)-3-Hydroxyhexadecanoyl-CoA <-> (2E)-Hexadecenoyl-CoA + H2O in the cytosol_0. (S)-3-Hydroxyhexadecanoyl-CoA hydro-lyase (EC 4.2.1.74), encoded by AAA027L17_AnnotatedGenome.CDS.1633 or AAA027L17_AnnotatedGenome.CDS.1072.
- (S)-Hydroxyoctanoyl-CoA <-> H2O + (2E)-Octenoyl-CoA in the cytosol_0. (S)-Hydroxyoctanoyl-CoA hydro-lyase (EC 4.2.1.74), encoded by AAA027L17_AnnotatedGenome.CDS.1633 or AAA027L17_AnnotatedGenome.CDS.1072.